Pathway: Metabolic pathways - Streptomyces griseofuscus (part 2 of 10)
KEGG pathway sgf01100
Organism: Streptomyces griseofuscus (Prokaryotes > Bacteria > Actinomycetota > Streptomyces)
Derived from the reference map by orthology, which does not show that the pathway is active here.

Lysine biosynthesis, succinyl-DAP pathway, aspartate => lysine (module M00016, complete in this genome):
9) meso-2,6-Diaminoheptanedioate <=> L-Lysine. meso-2,6-Diaminoheptanedioate <=> L-Lysine + CO2 (R00451, EC 4.1.1.20). Catalysed by diaminopimelate decarboxylase: lysA (HEP81_01417), HEP81_02694, HEP81_04743.

Methionine biosynthesis, aspartate => homoserine => methionine (module M00017, complete in this genome):
1) L-Aspartate <=> 4-Phospho-L-aspartate. Reaction R00480 (HEP81_03660), as in step 1 of module M00016.
2) 4-Phospho-L-aspartate <=> L-Aspartate 4-semialdehyde. Reaction R02291 (HEP81_03659, HEP81_05128), as in step 2 of module M00016.
3) L-Aspartate 4-semialdehyde <=> L-Homoserine. L-Homoserine + NAD+ <=> L-Aspartate 4-semialdehyde + NADH + H+ (R01773, EC 1.1.1.3). Catalysed by homoserine dehydrogenase: HEP81_02693. Alternatively: L-Homoserine + NADP+ <=> L-Aspartate 4-semialdehyde + NADPH + H+ (R01775, EC 1.1.1.3). Catalysed by homoserine dehydrogenase: HEP81_02693.
4) L-Homoserine <=> O-Succinyl-L-homoserine. Succinyl-CoA + L-Homoserine <=> CoA + O-Succinyl-L-homoserine (R01777, EC 2.3.1.46). Catalysed by homoserine O-acetyltransferase/O-succinyltransferase: metX (HEP81_01020).
5) O-Succinyl-L-homoserine <=> L-Cystathionine. O-Succinyl-L-homoserine + L-Cysteine <=> L-Cystathionine + Succinate (R03260, EC 2.5.1.48). Catalysed by cystathionine gamma-synthase: HEP81_03024.
6) From the product of step 3: L-Homoserine <=> O-Phospho-L-homoserine. ATP + L-Homoserine <=> ADP + O-Phospho-L-homoserine (R01771, EC 2.7.1.39). Catalysed by homoserine kinase: HEP81_02691.
7) O-Phospho-L-homoserine <=> L-Cystathionine. Reaction R13363. No gene is listed for this step.
8) L-Cystathionine <=> L-Homocysteine. L-Cystathionine + H2O <=> L-Homocysteine + Ammonia + Pyruvate (R01286, EC 4.4.1.13). Catalysed by cysteine-S-conjugate beta-lyase: HEP81_00637.
9) L-Homocysteine <=> L-Methionine. 5-Methyltetrahydrofolate + L-Homocysteine <=> Tetrahydrofolate + L-Methionine (R00946, EC 2.1.1.13). Catalysed by 5-methyltetrahydrofolate--homocysteine methyltransferase: metH_1 (HEP81_06118), metH_2 (HEP81_07926). Alternatively: 5-Methyltetrahydropteroyltri-L-glutamate + L-Homocysteine <=> Tetrahydropteroyltri-L-glutamate + L-Methionine (R04405, EC 2.1.1.14). Catalysed by 5-methyltetrahydropteroyltriglutamate--homocysteine methyltransferase: HEP81_00978.

Heme biosynthesis, plants and bacteria, glutamate => heme (module M00121, complete in this genome):
1) L-Glutamate <=> L-Glutamyl-tRNA(Glu). tRNA(Glu) + L-Glutamate + ATP <=> L-Glutamyl-tRNA(Glu) + Diphosphate + AMP (R05578, EC 6.1.1.17). Catalysed by glutamyl-tRNA synthetase: gltX (HEP81_02491).
2) L-Glutamyl-tRNA(Glu) <=> (S)-4-Amino-5-oxopentanoate. L-Glutamyl-tRNA(Glu) + NADPH + H+ <=> (S)-4-Amino-5-oxopentanoate + tRNA(Glu) + NADP+ (R04109, EC 1.2.1.70). Catalysed by glutamyl-tRNA reductase: HEP81_03466.
3) (S)-4-Amino-5-oxopentanoate <=> 5-Aminolevulinate. 5-Aminolevulinate <=> (S)-4-Amino-5-oxopentanoate (R02272, EC 5.4.3.8). Catalysed by glutamate-1-semialdehyde 2,1-aminomutase: HEP81_00327, hemL_2 (HEP81_03410), HEP81_07114.
4) 5-Aminolevulinate <=> Porphobilinogen. 2 5-Aminolevulinate <=> Porphobilinogen + 2 H2O (R00036, EC 4.2.1.24). Catalysed by porphobilinogen synthase: HEP81_03456.
5) Porphobilinogen <=> Hydroxymethylbilane. 4 Porphobilinogen + H2O <=> Hydroxymethylbilane + 4 Ammonia (R00084, EC 2.5.1.61). Catalysed by hydroxymethylbilane synthase: HEP81_03465, hemC (HEP81_07092).
6) Hydroxymethylbilane <=> Uroporphyrinogen III. Hydroxymethylbilane <=> Uroporphyrinogen III + H2O (R03165, EC 4.2.1.75). Catalysed by uroporphyrinogen III methyltransferase / synthase: HEP81_03464.
7) Uroporphyrinogen III <=> Coproporphyrinogen III. Uroporphyrinogen III <=> Coproporphyrinogen III + 4 CO2 (R03197, EC 4.1.1.37). Catalysed by uroporphyrinogen decarboxylase: hemE (HEP81_01955).
8) Coproporphyrinogen III <=> Protoporphyrinogen IX. Coproporphyrinogen III + 2 S-Adenosyl-L-methionine <=> Protoporphyrinogen IX + 2 CO2 + 2 L-Methionine + 2 5'-Deoxyadenosine (R06895, EC 1.3.98.3). Catalysed by oxygen-independent coproporphyrinogen III oxidase: HEP81_07380.
9) Protoporphyrinogen IX <=> Protoporphyrin. Protoporphyrinogen IX + 3 Oxygen <=> Protoporphyrin + 3 Hydrogen peroxide (R03222, EC 1.3.3.4). Catalysed by protoporphyrinogen/coproporphyrinogen III oxidase: HEP81_00464, hemY (HEP81_00806), hemG (HEP81_01952).
10) Protoporphyrin <=> Heme. Protoporphyrin + Fe2+ <=> Heme + 2 H+ (R00310, EC 4.98.1.1). Catalysed by protoporphyrin/coproporphyrin ferrochelatase: hemH (HEP81_02193).

Cobalamin biosynthesis, cobyrinate a,c-diamide => cobalamin (module M00122, complete in this genome):
1) Cob(II)yrinate a,c diamide <=> Adenosyl cobyrinate a,c diamide. 2 ATP + 2 Cob(II)yrinate a,c diamide + [Reduced NADPH---hemoprotein reductase] <=> 2 Triphosphate + 2 Adenosyl cobyrinate a,c diamide + [Oxidized NADPH---hemoprotein reductase] (R12184, EC 2.5.1.17). Catalysed by cob(I)alamin adenosyltransferase: HEP81_02666; cob(I)alamin adenosyltransferase: HEP81_05917.
2) Adenosyl cobyrinate a,c diamide <=> Adenosyl cobyrinate hexaamide. Adenosyl cobyrinate a,c diamide + 4 L-Glutamine + 4 ATP + 4 H2O <=> Adenosyl cobyrinate hexaamide + 4 L-Glutamate + 4 Orthophosphate + 4 ADP (R05225, EC 6.3.5.10). Catalysed by adenosylcobyric acid synthase: HEP81_05920.
3) Adenosyl cobyrinate hexaamide <=> Adenosyl cobinamide. ATP + Adenosyl cobyrinate hexaamide + (R)-1-Aminopropan-2-ol <=> ADP + Orthophosphate + Adenosyl cobinamide (R07302, EC 6.3.1.10). Catalysed by adenosylcobinamide-phosphate synthase: HEP81_05921.
4) Adenosyl cobinamide <=> Adenosyl cobinamide phosphate. Adenosyl cobinamide + ATP <=> Adenosyl cobinamide phosphate + ADP (R05221, EC 2.7.1.156). Catalysed by adenosylcobinamide kinase / adenosylcobinamide-phosphate guanylyltransferase: HEP81_05598. Alternatively: Adenosyl cobinamide + GTP <=> Adenosyl cobinamide phosphate + GDP (R06558, EC 2.7.1.156). Catalysed by adenosylcobinamide kinase / adenosylcobinamide-phosphate guanylyltransferase: HEP81_05598.
  Alternative to steps 3-4: Adenosyl cobyrinate hexaamide <=> Adenosyl cobinamide phosphate. Adenosyl cobyrinate hexaamide + D-1-Aminopropan-2-ol O-phosphate + ATP <=> Adenosyl cobinamide phosphate + ADP + Orthophosphate (R06529, EC 6.3.1.10). Catalysed by adenosylcobinamide-phosphate synthase: HEP81_05921.
5) Adenosyl cobinamide phosphate <=> Adenosine-GDP-cobinamide. Adenosyl cobinamide phosphate + GTP <=> Adenosine-GDP-cobinamide + Diphosphate (R05222, EC 2.7.7.62). Catalysed by adenosylcobinamide kinase / adenosylcobinamide-phosphate guanylyltransferase: HEP81_05598.
6) New starting compound: Dimethylbenzimidazole <=> N1-(5-Phospho-alpha-D-ribosyl)-5,6-dimethylbenzimidazole. Nicotinate D-ribonucleotide + Dimethylbenzimidazole <=> Nicotinate + N1-(5-Phospho-alpha-D-ribosyl)-5,6-dimethylbenzimidazole + H+ (R04148, EC 2.4.2.21). Catalysed by nicotinate-nucleotide--dimethylbenzimidazole phosphoribosyltransferase: cobT_1 (HEP81_05596), cobT_2 (HEP81_06228).
7) N1-(5-Phospho-alpha-D-ribosyl)-5,6-dimethylbenzimidazole <=> alpha-Ribazole. N1-(5-Phospho-alpha-D-ribosyl)-5,6-dimethylbenzimidazole + H2O <=> alpha-Ribazole + Orthophosphate (R04594, EC 3.1.3.73). Catalysed by alpha-ribazole phosphatase: HEP81_00918; ribonuclease H / adenosylcobalamin/alpha-ribazole phosphatase: HEP81_05454.
8) Adenosine-GDP-cobinamide + alpha-Ribazole <=> Cobamide coenzyme. Cobamide coenzyme + GMP <=> Adenosine-GDP-cobinamide + alpha-Ribazole (R05223, EC 2.7.8.26). Catalysed by adenosylcobinamide-GDP ribazoletransferase: HEP81_05592.

Gluconeogenesis, oxaloacetate => fructose-6P (module M00003, complete in this genome):
1) Oxaloacetate <=> Phosphoenolpyruvate. GTP + Oxaloacetate <=> GDP + Phosphoenolpyruvate + CO2 (R00431, EC 4.1.1.32). Catalysed by phosphoenolpyruvate carboxykinase (GTP): HEP81_03009. Alternatively: ITP + Oxaloacetate <=> IDP + Phosphoenolpyruvate + CO2 (R00726, EC 4.1.1.32). Catalysed by phosphoenolpyruvate carboxykinase (GTP): HEP81_03009.
2) Phosphoenolpyruvate <=> 2-Phospho-D-glycerate. Reaction R00658 (HEP81_04554), as in step 9 of module M00001.
3) 2-Phospho-D-glycerate <=> 3-Phospho-D-glycerate. Reaction R01518 (HEP81_04185), as in step 8 of module M00001.
4) 3-Phospho-D-glycerate <=> 3-Phospho-D-glyceroyl phosphate. Reaction R01512 (pgk), as in step 7 of module M00001.
5) 3-Phospho-D-glyceroyl phosphate <=> D-Glyceraldehyde 3-phosphate. Reaction R01061 (gap_1, HEP81_07132, gap_2), as in step 6 of module M00001.
6) D-Glyceraldehyde 3-phosphate <=> Glycerone phosphate. Reaction R01015 (HEP81_05841), as in step 5 of module M00001.
7) Glycerone phosphate + D-Glyceraldehyde 3-phosphate <=> D-Fructose 1,6-bisphosphate. Reaction R01068 (HEP81_03688, HEP81_06845), as in step 4 of module M00001.
8) D-Fructose 1,6-bisphosphate <=> D-Fructose 6-phosphate. D-Fructose 1,6-bisphosphate + H2O <=> D-Fructose 6-phosphate + Orthophosphate (R00762, EC 3.1.3.11). Catalysed by fructose-1,6-bisphosphatase II: glpX (HEP81_02954).

C5 isoprenoid biosynthesis, non-mevalonate pathway (module M00096, complete in this genome):
1) D-Glyceraldehyde 3-phosphate + Pyruvate <=> 1-Deoxy-D-xylulose 5-phosphate. Pyruvate + D-Glyceraldehyde 3-phosphate <=> 1-Deoxy-D-xylulose 5-phosphate + CO2 (R05636, EC 2.2.1.7). Catalysed by 1-deoxy-D-xylulose-5-phosphate synthase: dxs_1 (HEP81_01164), dxs_2 (HEP81_01964).
2) 1-Deoxy-D-xylulose 5-phosphate <=> 2-C-Methyl-D-erythritol 4-phosphate. 2-C-Methyl-D-erythritol 4-phosphate + NADP+ <=> 1-Deoxy-D-xylulose 5-phosphate + NADPH + H+ (R05688, EC 1.1.1.267). Catalysed by 1-deoxy-D-xylulose-5-phosphate reductoisomerase: HEP81_02367.
3) 2-C-Methyl-D-erythritol 4-phosphate <=> 4-(Cytidine 5'-diphospho)-2-C-methyl-D-erythritol. 2-C-Methyl-D-erythritol 4-phosphate + CTP <=> 4-(Cytidine 5'-diphospho)-2-C-methyl-D-erythritol + Diphosphate (R05633, EC 2.7.7.60). Catalysed by 2-C-methyl-D-erythritol 4-phosphate cytidylyltransferase: HEP81_04198.
4) 4-(Cytidine 5'-diphospho)-2-C-methyl-D-erythritol <=> 2-Phospho-4-(cytidine 5'-diphospho)-2-C-methyl-D-erythritol. 4-(Cytidine 5'-diphospho)-2-C-methyl-D-erythritol + ATP <=> 2-Phospho-4-(cytidine 5'-diphospho)-2-C-methyl-D-erythritol + ADP (R05634, EC 2.7.1.148). Catalysed by 4-diphosphocytidyl-2-C-methyl-D-erythritol kinase: HEP81_04504.
5) 2-Phospho-4-(cytidine 5'-diphospho)-2-C-methyl-D-erythritol <=> 2-C-Methyl-D-erythritol 2,4-cyclodiphosphate. 2-Phospho-4-(cytidine 5'-diphospho)-2-C-methyl-D-erythritol <=> 2-C-Methyl-D-erythritol 2,4-cyclodiphosphate + CMP (R05637, EC 4.6.1.12). Catalysed by 2-C-methyl-D-erythritol 2,4-cyclodiphosphate synthase: HEP81_04199.
6) 2-C-Methyl-D-erythritol 2,4-cyclodiphosphate <=> 1-Hydroxy-2-methyl-2-butenyl 4-diphosphate. 2-C-Methyl-D-erythritol 2,4-cyclodiphosphate + 2 Reduced ferredoxin <=> 1-Hydroxy-2-methyl-2-butenyl 4-diphosphate + H2O + 2 Oxidized ferredoxin (R08689, EC 1.17.7.1). Catalysed by (E)-4-hydroxy-3-methylbut-2-enyl-diphosphate synthase: HEP81_01165, HEP81_02365. Alternatively: 1-Hydroxy-2-methyl-2-butenyl 4-diphosphate + H2O + Oxidized flavodoxin <=> 2-C-Methyl-D-erythritol 2,4-cyclodiphosphate + Reduced flavodoxin (R10859, EC 1.17.7.3). Catalysed by (E)-4-hydroxy-3-methylbut-2-enyl-diphosphate synthase: HEP81_01165, HEP81_02365.
7) 1-Hydroxy-2-methyl-2-butenyl 4-diphosphate <=> Isopentenyl diphosphate. 1-Hydroxy-2-methyl-2-butenyl 4-diphosphate + 2 Reduced ferredoxin + 2 H+ <=> Isopentenyl diphosphate + 2 Oxidized ferredoxin + H2O (R05884, EC 1.17.7.4). Catalysed by 4-hydroxy-3-methylbut-2-en-1-yl diphosphate reductase: HEP81_02288, HEP81_02949.
8) Isopentenyl diphosphate <=> Dimethylallyl diphosphate (R01123, EC 5.3.3.2). Catalysed by isopentenyl-diphosphate Delta-isomerase: HEP81_01183.

Type II polyketide backbone biosynthesis, acyl-CoA + malonyl-CoA => polyketide (module M00778, complete in this genome):
1) Malonyl-CoA <=> 3,5,7,9,11,13,15-Heptaoxo-hexadecanoyl-[acp]. 8 Malonyl-CoA + Acyl-carrier protein <=> 3,5,7,9,11,13,15-Heptaoxo-hexadecanoyl-[acp] + 8 CO2 + 8 CoA (R09258, EC 2.3.1.-). Catalysed by minimal PKS ketosynthase (KS/KS alpha): HEP81_07943; minimal PKS chain-length factor (CLF/KS beta): HEP81_07942; minimal PKS acyl carrier protein: HEP81_07941.
2) 3,5,7,9,11,13,15-Heptaoxo-hexadecanoyl-[acp] <=> 7,9,12-Octaketide intermediate 1 (R09259). Catalysed by minimal PKS ketosynthase (KS/KS alpha): HEP81_07943; minimal PKS chain-length factor (CLF/KS beta): HEP81_07942; minimal PKS acyl carrier protein: HEP81_07941.
3) 7,9,12-Octaketide intermediate 1 <=> 7,9,12-Octaketide intermediate 2. 7,9,12-Octaketide intermediate 1 + NADPH + H+ <=> 7,9,12-Octaketide intermediate 2 + NADP+ (R09262, EC 1.1.1.-). Catalysed by ketoreductase: HEP81_07937.
4) 7,9,12-Octaketide intermediate 2 <=> 7,9,12-Octaketide intermediate 3. 7,9,12-Octaketide intermediate 2 <=> 7,9,12-Octaketide intermediate 3 + 2 H2O (R09265, EC 4.2.1.-). Catalysed by aromatase: HEP81_07936.
5) 7,9,12-Octaketide intermediate 3 <=> Octaketide bicyclic intermediate. 7,9,12-Octaketide intermediate 3 <=> Octaketide bicyclic intermediate + H2O (R09305, EC 4.-.-.-). Catalysed by cyclase: HEP81_07940.
6) From the substrate of step 1: Malonamoyl-[acyl-carrier protein] + Malonyl-CoA <=> 18-Carbamoyl-3,5,7,9,11,13,15,17-octaoxooctadecanoyl-[acp]. Malonamoyl-[acyl-carrier protein] + 8 Malonyl-CoA <=> 18-Carbamoyl-3,5,7,9,11,13,15,17-octaoxooctadecanoyl-[acp] + 8 CO2 + 8 CoA (R11516, EC 2.3.1.260). Catalysed by minimal PKS ketosynthase (KS/KS alpha): HEP81_07943; minimal PKS chain-length factor (CLF/KS beta): HEP81_07942; minimal PKS acyl carrier protein: HEP81_07941.
7) 18-Carbamoyl-3,5,7,9,11,13,15,17-octaoxooctadecanoyl-[acp] <=> C-9 Reduced nonaketamide. 18-Carbamoyl-3,5,7,9,11,13,15,17-octaoxooctadecanoyl-[acp] + NADPH + H+ <=> C-9 Reduced nonaketamide + NADP+ (R06642, EC 1.1.1.-). Catalysed by ketoreductase: HEP81_07937.
8) C-9 Reduced nonaketamide <=> Nonaketamide monocyclic intermediate. Reaction R09187. No gene is listed for this step.
9) Nonaketamide monocyclic intermediate <=> Nonaketamide tricyclic intermediate. Reaction R09188. No gene is listed for this step.
10) From the substrate of step 6: Malonyl-CoA <=> 3,5,7,9,11,13,15,17,19-Nonaoxo-eicosanoyl-[acp]. 10 Malonyl-CoA + Acyl-carrier protein <=> 3,5,7,9,11,13,15,17,19-Nonaoxo-eicosanoyl-[acp] + 10 CO2 + 10 CoA (R06643, EC 2.3.1.235, 2.3.1.-). Catalysed by minimal PKS ketosynthase (KS/KS alpha): HEP81_07943; minimal PKS chain-length factor (CLF/KS beta): HEP81_07942; minimal PKS acyl carrier protein: HEP81_07941.
11) 3,5,7,9,11,13,15,17,19-Nonaoxo-eicosanoyl-[acp] <=> 7,9,12-Decaketide intermediate 1. Reaction R09260. No gene is listed for this step.
12) 7,9,12-Decaketide intermediate 1 <=> 7,9,12-Decaketide intermediate 2. 7,9,12-Decaketide intermediate 1 + NADPH + H+ <=> 7,9,12-Decaketide intermediate 2 + NADP+ (R09263, EC 1.1.1.-). Catalysed by ketoreductase: HEP81_07937.
13) 7,9,12-Decaketide intermediate 2 <=> 7,9,12-Decaketide intermediate 3. Reaction R09266. No gene is listed for this step.
14) 7,9,12-Decaketide intermediate 3 <=> Deoxynogalonate. Reaction R09325. No gene is listed for this step.
15) From the product of step 10: 3,5,7,9,11,13,15,17,19-Nonaoxo-eicosanoyl-[acp] <=> 7,12-Decaketide intermediate 1. Reaction R09268. No gene is listed for this step.
16) 7,12-Decaketide intermediate 1 <=> Decaketide tricyclic intermediate. Reaction R09350. No gene is listed for this step.
17) From the product of step 10: 3,5,7,9,11,13,15,17,19-Nonaoxo-eicosanoyl-[acp] <=> 9,14-Decaketide intermediate 1. Reaction R09269. No gene is listed for this step.

Heme biosynthesis, bacteria, glutamyl-tRNA => coproporphyrin III => heme (module M00926, complete in this genome):
1) L-Glutamyl-tRNA(Glu) <=> (S)-4-Amino-5-oxopentanoate. Reaction R04109 (HEP81_03466), as in step 2 of module M00121.
2) (S)-4-Amino-5-oxopentanoate <=> 5-Aminolevulinate. Reaction R02272 (HEP81_00327, hemL_2, HEP81_07114), as in step 3 of module M00121.
3) 5-Aminolevulinate <=> Porphobilinogen. Reaction R00036 (HEP81_03456), as in step 4 of module M00121.
4) Porphobilinogen <=> Hydroxymethylbilane. Reaction R00084 (HEP81_03465, hemC), as in step 5 of module M00121.
5) Hydroxymethylbilane <=> Uroporphyrinogen III. Reaction R03165 (HEP81_03464), as in step 6 of module M00121.
6) Uroporphyrinogen III <=> Coproporphyrinogen III. Reaction R03197 (hemE), as in step 7 of module M00121.
7) Coproporphyrinogen III <=> Coproporphyrin III. Coproporphyrinogen III + 3 Oxygen <=> Coproporphyrin III + 3 Hydrogen peroxide (R04178, EC 1.3.3.15). Catalysed by protoporphyrinogen/coproporphyrinogen III oxidase: HEP81_00464, hemY, hemG.
8) Coproporphyrin III <=> Fe-coproporphyrin III. Fe-coproporphyrin III + 2 H+ <=> Coproporphyrin III + Fe2+ (R11329, EC 4.99.1.9). Catalysed by protoporphyrin/coproporphyrin ferrochelatase: hemH.
9) Fe-coproporphyrin III <=> Heme. Fe-coproporphyrin III + 2 Hydrogen peroxide <=> Heme + 2 CO2 + 4 H2O (R11522, EC 1.3.98.5). Catalysed by hydrogen peroxide-dependent heme synthase: HEP81_01951.

Deoxyribonucleotide biosynthesis, ADP/GDP/CDP/UDP => dATP/dGTP/dCTP/dUTP (module M00053, complete in this genome):
1) ADP <=> dADP. dADP + Thioredoxin disulfide + H2O <=> Thioredoxin + ADP (R02017, EC 1.17.4.1). Catalysed by ribonucleoside-diphosphate reductase alpha chain: HEP81_02247, HEP81_02789; ribonucleoside-diphosphate reductase beta chain: HEP81_02790.
2) dADP <=> dATP. ATP + dADP <=> ADP + dATP (R01137, EC 2.7.4.6). Catalysed by nucleoside-diphosphate kinase: HEP81_05173.
3) New starting compound: GDP <=> dGDP. dGDP + Thioredoxin disulfide + H2O <=> GDP + Thioredoxin (R02019, EC 1.17.4.1). Catalysed by ribonucleoside-diphosphate reductase alpha chain: HEP81_02247, HEP81_02789; ribonucleoside-diphosphate reductase beta chain: HEP81_02790.
4) dGDP <=> dGTP. ATP + dGDP <=> ADP + dGTP (R01857, EC 2.7.4.6). Catalysed by nucleoside-diphosphate kinase: HEP81_05173.
5) New starting compound: CDP <=> dCDP. dCDP + Thioredoxin disulfide + H2O <=> Thioredoxin + CDP (R02024, EC 1.17.4.1). Catalysed by ribonucleoside-diphosphate reductase alpha chain: HEP81_02247, HEP81_02789; ribonucleoside-diphosphate reductase beta chain: HEP81_02790.
6) dCDP <=> dCTP. ATP + dCDP <=> ADP + dCTP (R02326, EC 2.7.4.6). Catalysed by nucleoside-diphosphate kinase: HEP81_05173.
7) New starting compound: UDP <=> dUDP. dUDP + Thioredoxin disulfide + H2O <=> Thioredoxin + UDP (R02018, EC 1.17.4.1). Catalysed by ribonucleoside-diphosphate reductase alpha chain: HEP81_02247, HEP81_02789; ribonucleoside-diphosphate reductase beta chain: HEP81_02790.
8) dUDP <=> dUTP. ATP + dUDP <=> ADP + dUTP (R02331, EC 2.7.4.6). Catalysed by nucleoside-diphosphate kinase: HEP81_05173.

Siroheme biosynthesis, glutamyl-tRNA => siroheme (module M00846, complete in this genome):
1) L-Glutamyl-tRNA(Glu) <=> (S)-4-Amino-5-oxopentanoate. Reaction R04109 (HEP81_03466), as in step 2 of module M00121.
2) (S)-4-Amino-5-oxopentanoate <=> 5-Aminolevulinate. Reaction R02272 (HEP81_00327, hemL_2, HEP81_07114), as in step 3 of module M00121.
3) 5-Aminolevulinate <=> Porphobilinogen. Reaction R00036 (HEP81_03456), as in step 4 of module M00121.
4) Porphobilinogen <=> Hydroxymethylbilane. Reaction R00084 (HEP81_03465, hemC), as in step 5 of module M00121.
5) Hydroxymethylbilane <=> Uroporphyrinogen III. Reaction R03165 (HEP81_03464), as in step 6 of module M00121.
6) Uroporphyrinogen III <=> Precorrin 2. 2 S-Adenosyl-L-methionine + Uroporphyrinogen III <=> 2 S-Adenosyl-L-homocysteine + Precorrin 2 (R03194, EC 2.1.1.107). Catalysed by uroporphyrin-III C-methyltransferase / precorrin-2 dehydrogenase / sirohydrochlorin ferrochelatase: cobA (HEP81_06229); uroporphyrinogen III methyltransferase / synthase: HEP81_03464.
7) Precorrin 2 <=> Sirohydrochlorin. Precorrin 2 + NAD+ <=> Sirohydrochlorin + NADH + H+ (R03947, EC 1.3.1.76). Catalysed by uroporphyrin-III C-methyltransferase / precorrin-2 dehydrogenase / sirohydrochlorin ferrochelatase: cobA.
8) Sirohydrochlorin <=> Siroheme. Siroheme + 2 H+ <=> Fe2+ + Sirohydrochlorin (R02864, EC 4.99.1.4). Catalysed by uroporphyrin-III C-methyltransferase / precorrin-2 dehydrogenase / sirohydrochlorin ferrochelatase: cobA.

Pyrimidine deoxyribonucleotide biosynthesis, UDP => dTTP (module M00938, complete in this genome):
1) UDP <=> dUDP. Reaction R02018 (HEP81_02247, HEP81_02789, HEP81_02790), as in step 7 of module M00053.
2) dUDP <=> dUTP. Reaction R02331 (HEP81_05173), as in step 8 of module M00053.
3) dUTP <=> dUMP. dUTP + H2O <=> dUMP + Diphosphate (R02100, EC 3.6.1.23). Catalysed by dUTP diphosphatase: HEP81_02184.
4) dUMP <=> dTMP. dUMP + 5,10-Methylenetetrahydrofolate <=> Dihydrofolate + dTMP (R02101, EC 2.1.1.45). Catalysed by thymidylate synthase: HEP81_00216, thyA (HEP81_07692). Alternatively: 5,10-Methylenetetrahydrofolate + dUMP + NADPH + H+ <=> Tetrahydrofolate + dTMP + NADP+ (R06613, EC 2.1.1.148). Catalysed by thymidylate synthase (FAD): HEP81_02321.
5) dTMP <=> dTDP. ATP + dTMP <=> ADP + dTDP (R02094, EC 2.7.4.9). Catalysed by dTMP kinase: tmk (HEP81_01774), HEP81_04714.
6) dTDP <=> dTTP. ATP + dTDP <=> ADP + dTTP (R02093, EC 2.7.4.6). Catalysed by nucleoside-diphosphate kinase: HEP81_05173.

UDP-MurNAc biosynthesis, Fru-6P => UDP-MurNAc (module M00995, complete in this genome):
1) D-Fructose 6-phosphate <=> D-Glucosamine 6-phosphate. L-Glutamine + D-Fructose 6-phosphate <=> L-Glutamate + D-Glucosamine 6-phosphate (R00768, EC 2.6.1.16). Catalysed by glutamine---fructose-6-phosphate transaminase (isomerizing): glmS_2 (HEP81_03220), glmS_3 (HEP81_05008).
2) D-Glucosamine 6-phosphate <=> alpha-D-Glucosamine 1-phosphate. alpha-D-Glucosamine 1-phosphate <=> D-Glucosamine 6-phosphate (R02060, EC 5.4.2.10). Catalysed by phosphoglucosamine mutase: HEP81_03223.
3) alpha-D-Glucosamine 1-phosphate <=> N-Acetyl-alpha-D-glucosamine 1-phosphate. Acetyl-CoA + alpha-D-Glucosamine 1-phosphate <=> CoA + N-Acetyl-alpha-D-glucosamine 1-phosphate (R05332, EC 2.3.1.157). Catalysed by bifunctional UDP-N-acetylglucosamine pyrophosphorylase / glucosamine-1-phosphate N-acetyltransferase: glmU (HEP81_04528).
4) N-Acetyl-alpha-D-glucosamine 1-phosphate <=> UDP-N-acetyl-alpha-D-glucosamine. UTP + N-Acetyl-alpha-D-glucosamine 1-phosphate <=> Diphosphate + UDP-N-acetyl-alpha-D-glucosamine (R00416, EC 2.7.7.23). Catalysed by bifunctional UDP-N-acetylglucosamine pyrophosphorylase / glucosamine-1-phosphate N-acetyltransferase: glmU.
5) UDP-N-acetyl-alpha-D-glucosamine <=> UDP-N-acetyl-3-(1-carboxyvinyl)-D-glucosamine. Phosphoenolpyruvate + UDP-N-acetyl-alpha-D-glucosamine <=> UDP-N-acetyl-3-(1-carboxyvinyl)-D-glucosamine + Orthophosphate (R00660, EC 2.5.1.7). Catalysed by UDP-N-acetylglucosamine 1-carboxyvinyltransferase: HEP81_01986, murA_1 (HEP81_04877), murA_2 (HEP81_08017).
6) UDP-N-acetyl-3-(1-carboxyvinyl)-D-glucosamine <=> UDP-N-acetylmuramate. UDP-N-acetylmuramate + NAD+ <=> UDP-N-acetyl-3-(1-carboxyvinyl)-D-glucosamine + NADH + H+ (R03191, EC 1.3.1.98). Catalysed by UDP-N-acetylmuramate dehydrogenase: HEP81_03289. Alternatively: UDP-N-acetylmuramate + NADP+ <=> UDP-N-acetyl-3-(1-carboxyvinyl)-D-glucosamine + NADPH + H+ (R03192, EC 1.3.1.98). Catalysed by UDP-N-acetylmuramate dehydrogenase: HEP81_03289.

Methylcitrate cycle (module M00982, complete in this genome):
1) Oxaloacetate + Propanoyl-CoA <=> 2-Methylcitrate. 2-Methylcitrate + CoA <=> Propanoyl-CoA + Oxaloacetate + H2O (R00931, EC 2.3.3.5). Catalysed by 2-methylcitrate synthase: HEP81_00980.
2) 2-Methylcitrate <=> 2-Methyl-trans-aconitate. Reaction R11263. No gene is listed for this step.
3) 2-Methyl-trans-aconitate <=> (Z)-But-2-ene-1,2,3-tricarboxylate. Reaction R11264. No gene is listed for this step.
  Alternative to steps 2-3: 2-Methylcitrate <=> (Z)-But-2-ene-1,2,3-tricarboxylate. 2-Methylcitrate <=> (Z)-But-2-ene-1,2,3-tricarboxylate + H2O (R04424, EC 4.2.1.79). Catalysed by 2-methylcitrate dehydratase: HEP81_00982.
4) (Z)-But-2-ene-1,2,3-tricarboxylate <=> (2S,3R)-3-Hydroxybutane-1,2,3-tricarboxylate. (2S,3R)-3-Hydroxybutane-1,2,3-tricarboxylate <=> (Z)-But-2-ene-1,2,3-tricarboxylate + H2O (R04425, EC 4.2.1.99). Catalysed by aconitate hydratase A / 2-methylisocitrate dehydratase: acnA.
5) (2S,3R)-3-Hydroxybutane-1,2,3-tricarboxylate <=> Succinate. (2S,3R)-3-Hydroxybutane-1,2,3-tricarboxylate <=> Pyruvate + Succinate (R00409, EC 4.1.3.30). Catalysed by isocitrate/methylisocitrate lyase: HEP81_00975; methylisocitrate lyase: prpB (HEP81_00981).
6) Succinate <=> Fumarate. Reaction R02164 (HEP81_00878, HEP81_02925, HEP81_03108, HEP81_00877, HEP81_02926, HEP81_03109, HEP81_00879, sdhC, HEP81_03107), as in step 8 of module M00009.
7) Fumarate <=> (S)-Malate. Reaction R01082 (HEP81_02957, fumC), as in step 9 of module M00009.
8) (S)-Malate <=> Oxaloacetate. Reaction R00342 (HEP81_03136), as in step 10 of module M00009.

Glyoxylate cycle (module M00012, complete in this genome):
1) Acetyl-CoA + Oxaloacetate <=> Citrate. Reaction R00351 (gltA, HEP81_00432, HEP81_02212, HEP81_02213, HEP81_04313, HEP81_05063, HEP81_00980), as in step 1 of module M00009.
2) Citrate <=> cis-Aconitate. Reaction R01325 (acnA), as in step 2 of module M00009.
3) cis-Aconitate <=> Isocitrate. Reaction R01900 (acnA), as in step 2 of module M00009.
4) Isocitrate <=> Glyoxylate. Isocitrate <=> Succinate + Glyoxylate (R00479, EC 4.1.3.1). Catalysed by isocitrate/methylisocitrate lyase: HEP81_00975.
5) Acetyl-CoA + Glyoxylate <=> (S)-Malate. (S)-Malate + CoA <=> Acetyl-CoA + H2O + Glyoxylate (R00472, EC 2.3.3.9). Catalysed by malate synthase: HEP81_00976, HEP81_01733.
6) (S)-Malate <=> Oxaloacetate. Reaction R00342 (HEP81_03136), as in step 10 of module M00009.

Lycopene biosynthesis, geranylgeranyl-PP => lycopene (module M00097, complete in this genome):
1) Geranylgeranyl diphosphate <=> Prephytoene diphosphate. 2 Geranylgeranyl diphosphate <=> Diphosphate + Prephytoene diphosphate (R02065, EC 2.5.1.32). Catalysed by 15-cis-phytoene synthase: hpnD (HEP81_01172), HEP81_07770, HEP81_07980.
2) Prephytoene diphosphate <=> 15-cis-Phytoene. Prephytoene diphosphate <=> Diphosphate + 15-cis-Phytoene (R04218, EC 2.5.1.32). Catalysed by 15-cis-phytoene synthase: hpnD, HEP81_07770, HEP81_07980.
3) 15-cis-Phytoene <=> 15,9'-dicis-Phytofluene. Reaction R09653. No gene is listed for this step.
4) 15,9'-dicis-Phytofluene <=> 9,15,9'-tricis-zeta-Carotene. Reaction R09654. No gene is listed for this step.
5) 9,15,9'-tricis-zeta-Carotene <=> 9,9'-dicis-zeta-Carotene. Reaction R09655. No gene is listed for this step.
6) 9,9'-dicis-zeta-Carotene <=> 7,9,9'-tricis-Neurosporene. Reaction R09656. No gene is listed for this step.
7) 7,9,9'-tricis-Neurosporene <=> 7,9,7',9'-tetracis-Lycopene. Reaction R09658. No gene is listed for this step.
8) 7,9,7',9'-tetracis-Lycopene <=> Lycopene. Reaction R07512. No gene is listed for this step.
9) From the product of step 2: 15-cis-Phytoene <=> all-trans-Phytofluene. 15-cis-Phytoene + Acceptor <=> all-trans-Phytofluene + Reduced acceptor (R09692, EC 1.3.99.28, 1.3.99.29, 1.3.99.31). Catalysed by phytoene desaturase: HEP81_07769, HEP81_07981.
10) all-trans-Phytofluene <=> all-trans-zeta-Carotene. all-trans-Phytofluene + Acceptor <=> all-trans-zeta-Carotene + Reduced acceptor (R04787, EC 1.3.99.28, 1.3.99.29, 1.3.99.31). Catalysed by phytoene desaturase: HEP81_07769, HEP81_07981.
11) all-trans-zeta-Carotene <=> all-trans-Neurosporene. all-trans-zeta-Carotene + Reduced acceptor + Oxygen <=> all-trans-Neurosporene + 2 H2O + Acceptor (R04798, EC 1.3.99.26, 1.3.99.28, 1.3.99.31). Catalysed by phytoene desaturase: HEP81_07769, HEP81_07981.
12) all-trans-Neurosporene <=> Lycopene. all-trans-Neurosporene + Reduced acceptor + Oxygen <=> Lycopene + Acceptor + 2 H2O (R04800, EC 1.3.99.26, 1.3.99.31). Catalysed by phytoene desaturase: HEP81_07769, HEP81_07981.

Purine degradation, xanthine => urea (module M00546, complete in this genome):
1) Xanthine <=> Urate. Xanthine + NAD+ + H2O <=> Urate + NADH + H+ (R02103, EC 1.17.1.4). Catalysed by xanthine dehydrogenase YagR molybdenum-binding subunit: HEP81_01002, HEP81_07250; xanthine dehydrogenase YagS FAD-binding subunit: HEP81_01003, HEP81_07249; xanthine dehydrogenase YagT iron-sulfur-binding subunit: HEP81_01004, HEP81_07248.
2) Urate <=> 5-Hydroxyisourate. Urate + Oxygen + H2O <=> 5-Hydroxyisourate + Hydrogen peroxide (R02106, EC 1.7.3.3). Catalysed by urate oxidase: pucL (HEP81_01812).
3) 5-Hydroxyisourate <=> 5-Hydroxy-2-oxo-4-ureido-2,5-dihydro-1H-imidazole-5-carboxylate. 5-Hydroxyisourate + H2O <=> 5-Hydroxy-2-oxo-4-ureido-2,5-dihydro-1H-imidazole-5-carboxylate (R06601, EC 3.5.2.17). Catalysed by 5-hydroxyisourate hydrolase: uraH (HEP81_01813).
4) 5-Hydroxy-2-oxo-4-ureido-2,5-dihydro-1H-imidazole-5-carboxylate <=> (S)-Allantoin. 5-Hydroxy-2-oxo-4-ureido-2,5-dihydro-1H-imidazole-5-carboxylate <=> (S)-Allantoin + CO2 (R06604, EC 4.1.1.97). Catalysed by 2-oxo-4-hydroxy-4-carboxy-5-ureidoimidazoline decarboxylase: uraD (HEP81_01814), HEP81_03105.
5) (S)-Allantoin <=> Allantoate. (S)-Allantoin + H2O <=> Allantoate (R02425, EC 3.5.2.5). Catalysed by allantoinase: allB (HEP81_01728).
6) Allantoate <=> Urea. Allantoate + H2O <=> (S)-Ureidoglycolate + Urea (R02422, EC 3.5.3.4). Catalysed by allantoicase: HEP81_01727.

Adenine ribonucleotide degradation, AMP => Urate (module M00958, complete in this genome):
1) AMP <=> IMP. Reaction R00181. No gene is listed for this step.
